One subsystem of SRR9220536.asm1 (Gibbons-Lab/2021_microbiome_course_data), a genome-scale metabolic model of an organism or community that the file does not name: 53 reactions and 40 genes.
The model file names no subsystems; reactions are grouped by the subsystem or pathway that their identifiers have in BiGG, VMH, KEGG or MetaCyc, so a group may be only a fragment of its pathway.

reaction | equation | compartment | EC | gene rule | PMID
3-hydroxyacyl-[acyl-carrier-protein] dehydratase (n-C8:0) | (R)-3-Hydroxyoctanoyl-[acyl-carrier protein] → H2O + Trans-Oct-2-enoyl-[acyl-carrier protein] | cytosol | 2.3.1.-, 2.3.1.85, 2.3.1.86, 4.2.1.58, 4.2.1.59, 4.2.1.61 | k141_105_342 or k141_178_113 | -
Enoyl-[acyl-carrier-protein] reductase (NADH) (n-C8:0) | H+ + Nicotinamide adenine dinucleotide - reduced + Trans-Oct-2-enoyl-[acyl-carrier protein] → Nicotinamide adenine dinucleotide + Octanoyl-ACP (n-C8:0ACP) | cytosol | 2.3.1.- | k141_34_38 | -
Fatty-acyl-ACP hydrolase | H2O + Octanoyl-ACP (n-C8:0ACP) → Acyl carrier protein + H+ + Octanoate (n-C8:0) | cytosol | 3.1.2.21 | k141_192_90 | -
Acyl-[acyl-carrier-protein] synthetase  (n-C14:1) | Acyl carrier protein + ATP + Tetradecenoate (n-C14:1) → AMP + Diphosphate + Cis-tetradec-7-enoyl-[acyl-carrier protein] (n-C14:1) | cytosol | 6.2.1.20 | k141_137_164 or (k141_137_164 and k141_170_2) | -
Fatty-acyl-ACP hydrolase | H2O + Cis-tetradec-7-enoyl-[acyl-carrier protein] (n-C14:1) → Acyl carrier protein + H+ + Tetradecenoate (n-C14:1) | cytosol | 3.1.2.14 | k141_192_90 or k141_65_364 | -
Acyl-[acyl-carrier-protein] synthetase  (n-C16:1) | Acyl carrier protein + ATP + Hexadecenoate (n-C16:1) → AMP + Cis-hexadec-9-enoyl-[acyl-carrier protein] (n-C16:1) + Diphosphate | cytosol | - | k141_137_164 or (k141_137_164 and k141_170_2) | -
Fatty-acyl-ACP hydrolase | H2O + Cis-hexadec-9-enoyl-[acyl-carrier protein] (n-C16:1) → Acyl carrier protein + H+ + Hexadecenoate (n-C16:1) | cytosol | 3.1.2.14 | k141_192_90 or k141_65_364 | -
Acyl-[acyl-carrier-protein] synthetase  (n-C12:0) | Acyl carrier protein + ATP + Dodecanoate (n-C12:0) → AMP + Dodecanoyl-ACP (n-C12:0ACP) + Diphosphate | cytosol | 6.2.1. | k141_137_164 or (k141_137_164 and k141_170_2) | -
Fatty-acyl-ACP hydrolase | Dodecanoyl-ACP (n-C12:0ACP) + H2O → Acyl carrier protein + Dodecanoate (n-C12:0) + H+ | cytosol | 3.1.2.21 | k141_192_90 or k141_65_364 | -
Acyl-[acyl-carrier-protein] synthetase  (n-C8:0) | Acyl carrier protein + ATP + Octanoate (n-C8:0) → AMP + Octanoyl-ACP (n-C8:0ACP) + Diphosphate | cytosol | 6.2.1. | k141_137_164 or (k141_137_164 and k141_170_2) | -
Enoyl-[acyl-carrier-protein] reductase (NADPH) (n-C8:0) | H+ + Nicotinamide adenine dinucleotide phosphate - reduced + Trans-Oct-2-enoyl-[acyl-carrier protein] → Nicotinamide adenine dinucleotide phosphate + Octanoyl-ACP (n-C8:0ACP) | cytosol | 2.3.1.86 | k141_34_38 | -
D-alanine-D-alanine ligase (reversible) | 2 D-Alanine + ATP ⇌ ADP + D-Alanyl-D-alanine + H+ + Phosphate | cytosol | 6.3.2.4 | k141_105_257 or k141_192_113 | -
UDP-N-acetylmuramoyl-L-alanyl-D-glutamyl-meso-2,6-diaminopimeloyl-D-alanyl-D-alanine synthetase | D-Alanyl-D-alanine + ATP + UDP-N-acetylmuramoyl-L-alanyl-D-gamma-glutamyl-meso-2,6-diaminopimelate → ADP + H+ + Phosphate + UDP-N-acetylmuramoyl-L-alanyl-D-glutamyl-meso-2,6-diaminopimeloyl-D-alanyl-D-alanine | cytosol | 6.3.2.10 | k141_105_251 | -
Phospho-N-acetylmuramoyl-pentapeptide-transferase (meso-2,6-diaminopimelate) | Undecaprenyl phosphate + UDP-N-acetylmuramoyl-L-alanyl-D-glutamyl-meso-2,6-diaminopimeloyl-D-alanyl-D-alanine → Undecaprenyl-diphospho-N-acetylmuramoyl-L-alanyl-D-glutamyl-meso-2,6-diaminopimeloyl-D-alanyl-D-alanine + UMP | cytosol | 2.7.8.13 | k141_105_252 | -
UDP-N-acetylglucosamine-N-acetylmuramyl-(pentapeptide)pyrophosphoryl-undecaprenol N-acetylglucosamine transferase | UDP-N-acetyl-D-glucosamine + Undecaprenyl-diphospho-N-acetylmuramoyl-L-alanyl-D-glutamyl-meso-2,6-diaminopimeloyl-D-alanyl-D-alanine → H+ + Undecaprenyl-diphospho-N-acetylmuramoyl-(N-acetylglucosamine)-L-ala-D-glu-meso-2,6-diaminopimeloyl-D-ala-D-ala + UDP | cytosol | 2.4.1.227 | k141_105_255 | -
Ethanolamine ammonia-lyase | Ethanolamine → Acetaldehyde + Ammonium | cytosol | 4.3.1.7 | k141_169_59 or (k141_169_59 and k141_169_60) | -
Fatty-acid-CoA ligase (decanoate transport via vectoral Co-A coupling) | ATP [cytosol] + Coenzyme A [cytosol] + Decanoate (n-C10:0) [periplasm] + H+ [periplasm] → AMP [cytosol] + Decanoyl-CoA (n-C10:0CoA) [cytosol] + H+ [cytosol] + Diphosphate [cytosol] | several | - | k141_169_212 or k141_65_193 or k141_65_91 | -
Fatty-acid-CoA thioesterase (decanoate) | Decanoyl-CoA (n-C10:0CoA) + H2O → Coenzyme A + Decanoate (n-C10:0) + H+ | cytosol | 3.1.2.2 | k141_192_41 | -
Fatty-acid-CoA ligase (dodecanoate transport via vectoral Co-A coupling) | ATP [cytosol] + Coenzyme A [cytosol] + Dodecanoate (n-C12:0) [periplasm] + H+ [periplasm] → AMP [cytosol] + Dodecanoyl-CoA (n-C12:0CoA) [cytosol] + H+ [cytosol] + Diphosphate [cytosol] | several | - | k141_169_212 or k141_65_193 or k141_65_91 | -
Fatty-acid-CoA thioesterase (dodecanoate) | Dodecanoyl-CoA (n-C12:0CoA) + H2O → Coenzyme A + Dodecanoate (n-C12:0) + H+ | cytosol | 3.1.2.2 | k141_192_41 | -
Fatty-acid-CoA ligase (tetradecanoate transport via vectoral Co-A coupling) | ATP [cytosol] + Coenzyme A [cytosol] + H+ [periplasm] + Tetradecanoate (n-C14:0) [periplasm] → AMP [cytosol] + H+ [cytosol] + Diphosphate [cytosol] + Tetradecanoyl-CoA (n-C14:0CoA) [cytosol] | several | - | k141_169_212 or k141_65_193 or k141_65_91 | -
Fatty-acid-CoA thioesterase (tetradecanoate) | H2O + Tetradecanoyl-CoA (n-C14:0CoA) → Coenzyme A + H+ + Tetradecanoate (n-C14:0) | cytosol | 3.1.2.2 | k141_192_41 | -
Fatty-acid-CoA ligase (tetradecenoate transport via vectoral Co-A coupling) | ATP [cytosol] + Coenzyme A [cytosol] + H+ [periplasm] + Tetradecenoate (n-C14:1) [periplasm] → AMP [cytosol] + H+ [cytosol] + Diphosphate [cytosol] + Tetradecenoyl-CoA (n-C14:1CoA) [cytosol] | several | - | k141_169_212 or k141_65_193 or k141_65_91 | -
Fatty-acid-CoA thioesterase (tetradecenoate) | H2O + Tetradecenoyl-CoA (n-C14:1CoA) → Coenzyme A + H+ + Tetradecenoate (n-C14:1) | cytosol | - | k141_192_41 | -
Fatty-acid-CoA ligase (hexadecanoate transport via vectoral Co-A coupling) | ATP [cytosol] + Coenzyme A [cytosol] + H+ [periplasm] + Hexadecanoate (n-C16:0) [periplasm] → AMP [cytosol] + H+ [cytosol] + Palmitoyl-CoA (n-C16:0CoA) [cytosol] + Diphosphate [cytosol] | several | - | k141_169_212 or k141_65_193 or k141_65_91 | -
Fatty-acid-CoA thioesterase (hexadecanoate) | H2O + Palmitoyl-CoA (n-C16:0CoA) → Coenzyme A + H+ + Hexadecanoate (n-C16:0) | cytosol | 3.1.2.2, 3.1.2.22 | k141_192_41 | -
Fatty-acid-CoA ligase (hexadecenoate transport via vectoral Co-A coupling) | ATP [cytosol] + Coenzyme A [cytosol] + H+ [periplasm] + Hexadecenoate (n-C16:1) [periplasm] → AMP [cytosol] + H+ [cytosol] + Hexadecenoyl-CoA (n-C16:1CoA) [cytosol] + Diphosphate [cytosol] | several | - | k141_169_212 or k141_65_193 or k141_65_91 | -
Fatty-acid-CoA thioesterase (hexadecenoate) | H2O + Hexadecenoyl-CoA (n-C16:1CoA) → Coenzyme A + H+ + Hexadecenoate (n-C16:1) | cytosol | - | k141_192_41 | -
Fatty-acid-CoA ligase (octadecanoate transport via vectoral Co-A coupling) | ATP [cytosol] + Coenzyme A [cytosol] + H+ [periplasm] + Octadecanoate (n-C18:0) [periplasm] → AMP [cytosol] + H+ [cytosol] + Diphosphate [cytosol] + Stearoyl-CoA (n-C18:0CoA) [cytosol] | several | - | k141_169_212 or k141_65_193 or k141_65_91 | -
Fatty-acid-CoA thioesterase (octadecanoate) | H2O + Stearoyl-CoA (n-C18:0CoA) → Coenzyme A + H+ + Octadecanoate (n-C18:0) | cytosol | 3.1.2.2 | k141_192_41 | -
Fatty-acid-CoA ligase (octadecenoate transport via vectoral Co-A coupling) | ATP [cytosol] + Coenzyme A [cytosol] + H+ [periplasm] + Octadecenoate (n-C18:1) [periplasm] → AMP [cytosol] + H+ [cytosol] + Octadecenoyl-CoA (n-C18:1CoA) [cytosol] + Diphosphate [cytosol] | several | - | k141_169_212 or k141_65_193 or k141_65_91 | -
Fatty-acid-CoA thioesterase (octadecenoate) | H2O + Octadecenoyl-CoA (n-C18:1CoA) → Coenzyme A + H+ + Octadecenoate (n-C18:1) | cytosol | - | k141_192_41 | -
Fatty-acid-CoA ligase (hexanoate transport via vectoral Co-A coupling) | ATP [cytosol] + Coenzyme A [cytosol] + H+ [periplasm] + Hexanoate (n-C6:0) [periplasm] → AMP [cytosol] + H+ [cytosol] + Hexanoyl-CoA (n-C6:0CoA) [cytosol] + Diphosphate [cytosol] | several | - | k141_169_212 or k141_65_193 or k141_65_91 | -
Fatty-acid-CoA thioesterase (hexanoate) | H2O + Hexanoyl-CoA (n-C6:0CoA) → Coenzyme A + H+ + Hexanoate (n-C6:0) | cytosol | - | k141_192_41 | -
Fatty-acid-CoA ligase (octanoate transport via vectoral Co-A coupling) | ATP [cytosol] + Coenzyme A [cytosol] + H+ [periplasm] + Octanoate (n-C8:0) [periplasm] → AMP [cytosol] + H+ [cytosol] + Octanoyl-CoA (n-C8:0CoA) [cytosol] + Diphosphate [cytosol] | several | - | k141_169_212 or k141_65_193 or k141_65_91 | -
Fatty-acid-CoA thioesterase (octanoate) | H2O + Octanoyl-CoA (n-C8:0CoA) → Coenzyme A + H+ + Octanoate (n-C8:0) | cytosol | - | k141_192_41 | -
Glucosamine-1-phosphate N-acetyltransferase | Acetyl-CoA + D-Glucosamine 1-phosphate → N-Acetyl-D-glucosamine 1-phosphate + Coenzyme A + H+ | cytosol | 2.3.1.157, 2.3.1.4 | k141_111_65 | -
UDP-N-acetylglucosamine diphosphorylase | N-Acetyl-D-glucosamine 1-phosphate + H+ + UTP → Diphosphate + UDP-N-acetyl-D-glucosamine | cytosol | 2.7.7.23 | k141_111_65 | -
UDP-N-acetylglucosamine 1-carboxyvinyltransferase | Phosphoenolpyruvate + UDP-N-acetyl-D-glucosamine → Phosphate + UDP-N-acetyl-3-O-(1-carboxyvinyl)-D-glucosamine | cytosol | 2.5.1.7 | k141_155_172 | -
UDP-N-acetylenolpyruvoylglucosamine reductase | H+ + Nicotinamide adenine dinucleotide phosphate - reduced + UDP-N-acetyl-3-O-(1-carboxyvinyl)-D-glucosamine → Nicotinamide adenine dinucleotide phosphate + UDP-N-acetylmuramate | cytosol | 1.3.1.98 | k141_118_1 or k141_163_46 | -
UDP-N-acetylmuramoyl-L-alanine synthetase | L-Alanine + ATP + UDP-N-acetylmuramate → ADP + H+ + Phosphate + UDP-N-acetylmuramoyl-L-alanine | cytosol | 6.3.2.8 | k141_105_256 or k141_38_40 | -
UDP-N-acetylmuramoyl-L-alanyl-D-glutamate synthetase | ATP + D-Glutamate + UDP-N-acetylmuramoyl-L-alanine → ADP + H+ + Phosphate + UDP-N-acetylmuramoyl-L-alanyl-D-glutamate | cytosol | 6.3.2.9 | k141_105_253 | -
UDP-N-acetylmuramoyl-L-alanyl-D-glutamyl-meso-2,6-diaminopimelate synthetase | Meso-2,6-Diaminoheptanedioate + ATP + UDP-N-acetylmuramoyl-L-alanyl-D-glutamate → ADP + H+ + Phosphate + UDP-N-acetylmuramoyl-L-alanyl-D-gamma-glutamyl-meso-2,6-diaminopimelate | cytosol | 6.3.2.13 | k141_105_250 | -
UTP-glucose-1-phosphate uridylyltransferase (irreversible) | D-Glucose 1-phosphate + H+ + UTP → Diphosphate + UDPglucose | cytosol | 2.7.7.64, 2.7.7.9 | k141_177_58 or k141_47_1 or (k141_47_1 and k141_50_29) | -
Glutamine-fructose-6-phosphate transaminase | D-Fructose 6-phosphate + L-Glutamine → D-Glucosamine 6-phosphate + L-Glutamate | cytosol | 2.6.1.16 | k141_111_64 | -
Phosphoglucosamine mutase | D-Glucosamine 1-phosphate ⇌ D-Glucosamine 6-phosphate | cytosol | 5.4.2.10 | k141_155_159 | -
Glutamate racemase | D-Glutamate ⇌ L-Glutamate | cytosol | 5.1.1.3 | k141_172_137 | -
Myo-inositol 1-phosphatase | H2O + 1D-myo-Inositol 1-phosphate → Myo-Inositol + Phosphate | cytosol | 3.1.3.25 | k141_38_54 or k141_3_85 | -
Undecaprenyl-diphosphatase | H2O + Undecaprenyl diphosphate → H+ + Phosphate + Undecaprenyl phosphate | cytosol | - | k141_155_47 or k141_208_42 or k141_34_27 | -
Undecaprenyl-diphosphatase (periplasm) | H2O + Undecaprenyl diphosphate → H+ + Phosphate + Undecaprenyl phosphate | extracellular space | - | k141_155_47 | -
GDP-mannose mannosyl hydrolase | GDP-D-mannose + H2O → GDP + H+ + D-Mannose | cytosol | - | k141_50_19 | -
GDP-mannose phyrophosphatase | GDP-D-mannose + H2O → GMP + 2 H+ + D-Mannose 1-phosphate | cytosol | 3.6.1.-, 3.6.1.21 | k141_169_42 | -
Mannose-1-phosphate guanylyltransferase (GDP) | GDP + H+ + D-Mannose 1-phosphate → GDP-D-mannose + Phosphate | cytosol | 2.7.7.22 | k141_177_58 or k141_50_21 | -

Genes: k141_105_342, k141_178_113, k141_137_164, k141_170_2, k141_105_257, k141_192_113, k141_34_38, k141_169_59, k141_169_60, k141_192_90, k141_65_364, k141_192_41, k141_169_212, k141_65_193, k141_65_91, k141_111_65, k141_177_58, k141_47_1, k141_50_29, k141_50_19, k141_169_42, k141_111_64, k141_172_137, k141_50_21, k141_38_54, k141_3_85, k141_105_252, k141_155_159, k141_105_250, k141_155_172, k141_105_255, k141_105_253, k141_105_256, k141_38_40, k141_118_1, k141_163_46, k141_155_47, k141_208_42, k141_34_27, k141_105_251

Subsystem: Cell Envelope Biosynthesis